Reactions with no subsystem in an organism or community that the file does not name
Subsystem of iECB_1328 (pascalaldo/bigg_models_data), a genome-scale metabolic model of an organism or community that the file does not name. It holds 19 reactions and 24 genes.

- protein disulfide isomerase II (oxidized) + 2 Reduced glutathione -> protein disulfide isomerase II (reduced) + Oxidized glutathione in the periplasm. DsbC:glutathione thiotransferase, encoded by ECB_02725.
- fused thiol:disulfide interchange protein (oxidized) + Reduced thioredoxin -> fused thiol:disulfide interchange protein (reduced) + Oxidized thioredoxin in the cytosol. DsbD reductase, encoded by (ECB_04006 and ECB_02476) or (ECB_04006 and ECB_03659).
- periplasmic disulfide isomerase/thiol-disulphide oxidase (oxidized) + 2 Reduced glutathione -> periplasmic disulfide isomerase/thiol-disulphide oxidase (reduced) + Oxidized glutathione in the periplasm. DsbG:glutathione thiotransferase, encoded by ECB_00573.
- glutaredoxin (oxidized) + 2 Reduced glutathione -> glutaredoxin (reduced) + Oxidized glutathione in the cytosol. glutaredoxin reductase (EC 1.8.4.2), encoded by ECB_01060 or ECB_03468 or ECB_01624 or ECB_00854.
- L-Lactate + Ubiquinone-8 -> Pyruvate + Ubiquinol-8 in the cytosol. L-Lactate dehydrogenase (ubiquinone), encoded by ECB_03463 or (ECB_00262 and ECB_00263 and ECB_00264).
- L-Lactate + Menaquinone 8 -> Menaquinol 8 + Pyruvate in the cytosol. L-Lactate dehydrogenase (menaquinone), encoded by ECB_03463 or (ECB_00262 and ECB_00263 and ECB_00264).
- 0.000223 10-Formyltetrahydrofolate [cytosol] + 0.000223 2-Demethylmenaquinol 8 [cytosol] + 2.5e-05 [2Fe-2S] iron-sulfur cluster [cytosol] + 0.000248 [4Fe-4S] iron-sulfur cluster [cytosol] + 0.000223 5-Methyltetrahydrofolate [cytosol] + 0.000279 Acetyl-CoA [cytosol] + 0.000223 Adenosylcobalamin [cytosol] + 0.499149 L-Alanine [cytosol] + 0.000223 S-Adenosyl-L-methionine [cytosol] + 0.28742 L-Arginine [cytosol] + 0.234232 L-Asparagine [cytosol] + 0.234232 L-Aspartate [cytosol] + 54.12 ATP [cytosol] + 0.000116 bis-molybdopterin guanine dinucleotide [cytosol] + 2e-06 Biotin [cytosol] + 0.004952 Calcium [cytosol] + 0.000223 chorismate [cytosol] + 0.004952 Chloride [cytosol] + 0.002944 cardiolipin (tetrahexadecanoyl, n-C16:0) [periplasm] + 0.00229 cardiolipin (tetrahexadec-9-enoyl, n-C16:1) [periplasm] + 0.00118 cardiolipin (tetraoctadec-11-enoyl, n-C18:1) [periplasm] + 0.000168 CoA [cytosol] + 2.4e-05 Co2+ [cytosol] + 0.008151 core oligosaccharide lipid A [extracellular space] + 0.129799 CTP [cytosol] + 0.000674 Cu2+ [cytosol] + 0.088988 L-Cysteine [cytosol] + 0.024805 dATP [cytosol] + 0.025612 dCTP [cytosol] + 0.025612 dGTP [cytosol] + 0.024805 dTTP [cytosol] + 0.000223 Enterochelin [cytosol] + 0.000223 FAD [cytosol] + 0.006388 Fe2+ [cytosol] + 0.007428 Fe3+ [cytosol] + 0.255712 L-Glutamine [cytosol] + 0.255712 L-Glutamate [cytosol] + 0.595297 Glycine [cytosol] + 0.154187 Glycogen [cytosol] + 0.000223 Reduced glutathione [cytosol] + 0.209121 GTP [cytosol] + 48.7529 H2O [cytosol] + 0.000223 Heme O [cytosol] + 0.092056 L-Histidine [cytosol] + 0.282306 L-Isoleucine [cytosol] + 0.18569 potassium [cytosol] + 0.437778 L-Leucine [cytosol] + 3e-06 lipoate (protein bound) [cytosol] + 0.333448 L-Lysine [cytosol] + 3.1e-05 Malonyl-CoA [cytosol] + 0.149336 L-Methionine [cytosol] + 0.008253 magnesium [cytosol] + 0.000223 5,10-Methylenetetrahydrofolate [cytosol] + 0.000658 Mn2+ [cytosol] + 7e-06 Molybdate [cytosol] + 7e-06 molybdopterin cytosine dinucleotide [cytosol] + 7e-06 molybdopterin guanine dinucleotide [cytosol] + 0.000223 Menaquinol 8 [cytosol] + 0.001345 two linked disacharide tripeptide murein units (uncrosslinked, middle of chain) [periplasm] + 0.000605 two disacharide linked murein units, tripeptide crosslinked tetrapeptide (A2pm->D-ala) (middle of chain) [periplasm] + 0.005381 two linked disacharide tetrapeptide murein units (uncrosslinked, middle of chain) [periplasm] + 0.005448 two disacharide linked murein units, tetrapeptide corsslinked tetrapeptide (A2pm->D-ala) (middle of chain) [periplasm] + 0.000673 three disacharide linked murein units (tetrapeptide crosslinked tetrapeptide (A2pm->D-ala) & tetrapeptide corsslinked tetrapeptide (A2pm->D-ala)) (middle of chain) [periplasm] + 0.001787 NAD+ [cytosol] + 4.5e-05 NADH [cytosol] + 0.000112 NADP+ [cytosol] + 0.000335 NADPH [cytosol] + 0.012379 Ammonium [cytosol] + 0.000307 nickel [cytosol] + 0.012366 phosphatidylethanolamine (dihexadecanoyl, n-C16:0) [cytosol] + 0.031798 phosphatidylethanolamine (dihexadecanoyl, n-C16:0) [periplasm] + 0.009618 phosphatidylethanolamine (dihexadec-9enoyl, n-C16:1) [cytosol] + 0.024732 phosphatidylethanolamine (dihexadec-9enoyl, n-C16:1) [periplasm] + 0.004957 phosphatidylethanolamine (dioctadec-11-enoyl, n-C18:1) [cytosol] + 0.012747 phosphatidylethanolamine (dioctadec-11-enoyl, n-C18:1) [periplasm] + 0.005707 Phosphatidylglycerol (dihexadecanoyl, n-C16:0) [cytosol] + 0.004892 Phosphatidylglycerol (dihexadecanoyl, n-C16:0) [periplasm] + 0.004439 Phosphatidylglycerol (dihexadec-9-enoyl, n-C16:1) [cytosol] + 0.003805 Phosphatidylglycerol (dihexadec-9-enoyl, n-C16:1) [periplasm] + 0.002288 Phosphatidylglycerol (dioctadec-11-enoyl, n-C18:1) [cytosol] + 0.001961 Phosphatidylglycerol (dioctadec-11-enoyl, n-C18:1) [periplasm] + 0.180021 L-Phenylalanine [cytosol] + 0.000223 Protoheme [cytosol] + 0.214798 L-Proline [cytosol] + 0.03327 Putrescine [cytosol] + 0.000223 Pyridoxal 5'-phosphate [cytosol] + 0.000223 Ubiquinol-8 [cytosol] + 0.000223 Riboflavin [cytosol] + 0.209684 L-Serine [cytosol] + 0.000223 Siroheme [cytosol] + 0.004126 Sulfate [cytosol] + 0.006744 Spermidine [cytosol] + 9.8e-05 Succinyl-CoA [cytosol] + 0.000223 5,6,7,8-Tetrahydrofolate [cytosol] + 0.000223 Thiamine diphosphate [cytosol] + 0.246506 L-Threonine [cytosol] + 0.055234 L-Tryptophan [cytosol] + 0.133993 L-Tyrosine [cytosol] + 5.5e-05 Undecaprenyl diphosphate [cytosol] + 0.140101 UTP [cytosol] + 0.411184 L-Valine [cytosol] + 0.000324 Zinc [cytosol] -> 53.95 ADP [cytosol] + 53.95 H+ [cytosol] + 53.9459 Phosphate [cytosol] + 0.749831 Diphosphate [cytosol]. E. coli biomass objective function (iJO1366) - WT - with 53.95 GAM estimate, no gene assigned.
- H2O + Phosphonate -> H2 + Phosphate in the periplasm. Phosphonate hydrogenase (periplasm), encoded by ECB_00330.
- 2 H+ + 2 Superoxide anion -> Hydrogen peroxide + O2 in the periplasm. superoxide dismutase (EC 1.15.1.1), encoded by ECB_01616. Closed in the default model.
- H2O + Urocanate -> 4-Imidazolone-5-propanoate in the cytosol. urocanate hydratase, no gene assigned. Closed in the default model.
- flavodoxin-oxidized + H+ + NADPH -> flavodoxin-reduced + NADP+ in the cytosol. flavodoxin reductase NADPH (EC 1.19.1.1, 1.19.1.), encoded by (ECB_00641 and ECB_03809) or (ECB_02727 and ECB_03809).
- 2 Reduced glutathione + Hydrogen peroxide -> Oxidized glutathione + 2 H2O in the cytosol. glutathione peroxidase, encoded by ECB_01679.
- Octadecenoyl-CoA (n-C18:1CoA) -> trans-Octadec-2-enoyl-CoA in the cytosol. Octadecenoyl coa cis trans isomerization, encoded by ECB_03737.
- FAD + H+ + NADH -> FADH2 + NAD+ in the cytosol. Flavin NAD P H reductase, encoded by ECB_04221.
- 3-Methyl-2-oxobutanoate + L-Alanine -> Pyruvate + L-Valine in the cytosol. Valine pyruvate aminotransferase, encoded by ECB_03424.
- 0.000223 10-Formyltetrahydrofolate [cytosol] + 2.6e-05 [2Fe-2S] iron-sulfur cluster [cytosol] + 0.000223 2-Octaprenyl-6-hydroxyphenol [cytosol] + 0.00026 [4Fe-4S] iron-sulfur cluster [cytosol] + 0.513689 L-Alanine [cytosol] + 0.000223 S-Adenosyl-L-methionine [cytosol] + 0.295792 L-Arginine [cytosol] + 0.241055 L-Asparagine [cytosol] + 0.241055 L-Aspartate [cytosol] + 54.1248 ATP [cytosol] + 0.000122 bis-molybdopterin guanine dinucleotide [cytosol] + 2e-06 Biotin [cytosol] + 0.005205 Calcium [cytosol] + 0.005205 Chloride [cytosol] + 0.000576 CoA [cytosol] + 2.5e-05 Co2+ [cytosol] + 0.133508 CTP [cytosol] + 0.000709 Cu2+ [cytosol] + 0.09158 L-Cysteine [cytosol] + 0.026166 dATP [cytosol] + 0.027017 dCTP [cytosol] + 0.027017 dGTP [cytosol] + 0.026166 dTTP [cytosol] + 0.000223 FAD [cytosol] + 0.006715 Fe2+ [cytosol] + 0.007808 Fe3+ [cytosol] + 0.26316 L-Glutamine [cytosol] + 0.26316 L-Glutamate [cytosol] + 0.612638 Glycine [cytosol] + 0.215096 GTP [cytosol] + 48.6015 H2O [cytosol] + 0.094738 L-Histidine [cytosol] + 0.290529 L-Isoleucine [cytosol] + 0.195193 potassium [cytosol] + 0.019456 KDO(2)-lipid IV(A) [extracellular space] + 0.450531 L-Leucine [cytosol] + 0.343161 L-Lysine [cytosol] + 0.153686 L-Methionine [cytosol] + 0.008675 magnesium [cytosol] + 0.000223 5,10-Methylenetetrahydrofolate [cytosol] + 0.000691 Mn2+ [cytosol] + 7e-06 Molybdate [cytosol] + 0.013894 two disacharide linked murein units, pentapeptide crosslinked tetrapeptide (A2pm->D-ala) (middle of chain) [periplasm] + 0.001831 NAD+ [cytosol] + 0.000447 NADP+ [cytosol] + 0.013013 Ammonium [cytosol] + 0.000323 nickel [cytosol] + 0.017868 phosphatidylethanolamine (dihexadecanoyl, n-C16:0) [cytosol] + 0.045946 phosphatidylethanolamine (dihexadecanoyl, n-C16:0) [periplasm] + 0.054154 phosphatidylethanolamine (dihexadec-9enoyl, n-C16:1) [cytosol] + 0.02106 phosphatidylethanolamine (dihexadec-9enoyl, n-C16:1) [periplasm] + 0.185265 L-Phenylalanine [cytosol] + 0.000223 Protoheme [cytosol] + 0.221055 L-Proline [cytosol] + 0.000223 Pyridoxal 5'-phosphate [cytosol] + 0.000223 Riboflavin [cytosol] + 0.215792 L-Serine [cytosol] + 0.000223 Siroheme [cytosol] + 0.004338 Sulfate [cytosol] + 0.000223 5,6,7,8-Tetrahydrofolate [cytosol] + 0.000223 Thiamine diphosphate [cytosol] + 0.253687 L-Threonine [cytosol] + 0.056843 L-Tryptophan [cytosol] + 0.137896 L-Tyrosine [cytosol] + 5.5e-05 Undecaprenyl diphosphate [cytosol] + 0.144104 UTP [cytosol] + 0.423162 L-Valine [cytosol] + 0.000341 Zinc [cytosol] -> 53.95 ADP [cytosol] + 53.95 H+ [cytosol] + 53.9457 Phosphate [cytosol] + 0.773903 Diphosphate [cytosol]. E. coli biomass objective function (iJO1366) - core - with 53.95 GAM estimate, no gene assigned.
- Tetradecenoyl-CoA (n-C14:1CoA) -> trans-Tetradec-2-enoyl-CoA in the cytosol. tetradecenoyl coa cis trans isomerization, encoded by ECB_03737.
- ATP + dAMP <-> ADP + dADP in the cytosol. adenylate kinase, encoded by ECB_00425.
- 2-Hydroxyhepta-2-4-dienedioate + H2O <-> 2,4-Dihydroxyhept-2-enedioate in the cytosol. 2-oxo-hept-3-ene-1,7-dioate hydratase, encoded by ECB_04226.

Genes: ECB_02725, ECB_04006, ECB_02476, ECB_03659, ECB_00573, ECB_01060, ECB_03468, ECB_01624, ECB_00854, ECB_03463, ECB_00262, ECB_00263, ECB_00264, ECB_00330, ECB_01616, ECB_00641, ECB_03809, ECB_02727, ECB_01679, ECB_03737, ECB_04221, ECB_03424, ECB_00425, ECB_04226